A KEGG organism pathway
Organism: Pantoea phytostimulans (Prokaryotes > Bacteria > Enterobacteria > Pantoea)
Genes are placed on KEGG's reference pathway by orthology. The organism may not use every step.
Only part of this genome's gene assignments is listed here.

[Reaction sequence 1]
1. D-Fructose 6-phosphate => D-Glucosamine 6-phosphate. L-Glutamine + D-Fructose 6-phosphate <=> L-Glutamate + D-Glucosamine 6-phosphate (R00768, EC 2.6.1.16). Catalysed by glutamine---fructose-6-phosphate transaminase (isomerizing): glmS (ACF2G4_14455).
2. D-Glucosamine 6-phosphate => alpha-D-Glucosamine 1-phosphate. alpha-D-Glucosamine 1-phosphate <=> D-Glucosamine 6-phosphate (R02060, EC 5.4.2.10). Catalysed by phosphoglucosamine mutase: glmM (ACF2G4_16635).
3. alpha-D-Glucosamine 1-phosphate => N-Acetyl-alpha-D-glucosamine 1-phosphate. Acetyl-CoA + alpha-D-Glucosamine 1-phosphate <=> CoA + N-Acetyl-alpha-D-glucosamine 1-phosphate (R05332, EC 2.3.1.157). Catalysed by bifunctional UDP-N-acetylglucosamine pyrophosphorylase / glucosamine-1-phosphate N-acetyltransferase: glmU (ACF2G4_14450).
4. N-Acetyl-alpha-D-glucosamine 1-phosphate => UDP-N-acetyl-alpha-D-glucosamine. UTP + N-Acetyl-alpha-D-glucosamine 1-phosphate <=> Diphosphate + UDP-N-acetyl-alpha-D-glucosamine (R00416, EC 2.7.7.23). Catalysed by bifunctional UDP-N-acetylglucosamine pyrophosphorylase / glucosamine-1-phosphate N-acetyltransferase: glmU.
5. UDP-N-acetyl-alpha-D-glucosamine => UDP-N-acetyl-3-(1-carboxyvinyl)-D-glucosamine. Phosphoenolpyruvate + UDP-N-acetyl-alpha-D-glucosamine <=> UDP-N-acetyl-3-(1-carboxyvinyl)-D-glucosamine + Orthophosphate (R00660, EC 2.5.1.7). Catalysed by UDP-N-acetylglucosamine 1-carboxyvinyltransferase: murA (ACF2G4_16505).
6. UDP-N-acetyl-3-(1-carboxyvinyl)-D-glucosamine => UDP-N-acetylmuramate. UDP-N-acetylmuramate + NAD+ <=> UDP-N-acetyl-3-(1-carboxyvinyl)-D-glucosamine + NADH + H+ (R03191, EC 1.3.1.98). Catalysed by UDP-N-acetylmuramate dehydrogenase: murB (ACF2G4_15545). Alternatively: UDP-N-acetylmuramate + NADP+ <=> UDP-N-acetyl-3-(1-carboxyvinyl)-D-glucosamine + NADPH + H+ (R03192, EC 1.3.1.98). Catalysed by UDP-N-acetylmuramate dehydrogenase: murB.

[Reaction sequence 2]
1. Sedoheptulose 7-phosphate <=> D-glycero-beta-D-manno-Heptose 7-phosphate (R05645, EC 5.3.1.28). Catalysed by D-sedoheptulose 7-phosphate isomerase: lpcA (ACF2G4_00035).
2. D-glycero-beta-D-manno-Heptose 7-phosphate => D-glycero-beta-D-manno-Heptose 1,7-bisphosphate. ATP + D-glycero-beta-D-manno-Heptose 7-phosphate <=> ADP + D-glycero-beta-D-manno-Heptose 1,7-bisphosphate (R05646, EC 2.7.1.167). Catalysed by D-beta-D-heptose 7-phosphate kinase / D-beta-D-heptose 1-phosphate adenosyltransferase: hldE (ACF2G4_11600).
3. D-glycero-beta-D-manno-Heptose 1,7-bisphosphate => D-glycero-beta-D-manno-Heptose 1-phosphate. D-glycero-beta-D-manno-Heptose 1,7-bisphosphate + H2O <=> D-glycero-beta-D-manno-Heptose 1-phosphate + Orthophosphate (R05647, EC 3.1.3.82). Catalysed by D-glycero-D-manno-heptose 1,7-bisphosphate phosphatase: gmhB (ACF2G4_18295).
4. D-glycero-beta-D-manno-Heptose 1-phosphate => ADP-D-glycero-beta-D-manno-heptose. ATP + D-glycero-beta-D-manno-Heptose 1-phosphate <=> Diphosphate + ADP-D-glycero-beta-D-manno-heptose (R05644, EC 2.7.7.70). Catalysed by D-beta-D-heptose 7-phosphate kinase / D-beta-D-heptose 1-phosphate adenosyltransferase: hldE.
5. ADP-D-glycero-beta-D-manno-heptose <=> ADP-L-glycero-beta-D-manno-heptose (R05176, EC 5.1.3.20). Catalysed by ADP-L-glycero-D-manno-heptose 6-epimerase: rfaD (ACF2G4_14025).

[Reaction sequence 3]
1. D-Ribulose 5-phosphate => D-Arabinose 5-phosphate. D-Arabinose 5-phosphate <=> D-Ribulose 5-phosphate (R01530, EC 5.3.1.13). Catalysed by arabinose-5-phosphate isomerase: kdsD (ACF2G4_16465).
2. D-Arabinose 5-phosphate => 3-Deoxy-D-manno-octulosonate 8-phosphate. 3-Deoxy-D-manno-octulosonate 8-phosphate + Orthophosphate <=> Phosphoenolpyruvate + D-Arabinose 5-phosphate + H2O (R03254, EC 2.5.1.55). Catalysed by 2-dehydro-3-deoxyphosphooctonate aldolase (KDO 8-P synthase): kdsA (ACF2G4_03885).
3. 3-Deoxy-D-manno-octulosonate 8-phosphate => 3-Deoxy-D-manno-octulosonate. 3-Deoxy-D-manno-octulosonate 8-phosphate + H2O <=> 3-Deoxy-D-manno-octulosonate + Orthophosphate (R03350, EC 3.1.3.45). Catalysed by 3-deoxy-D-manno-octulosonate 8-phosphate phosphatase (KDO 8-P phosphatase): kdsC (ACF2G4_16460).
4. 3-Deoxy-D-manno-octulosonate => CMP-3-deoxy-D-manno-octulosonate. CTP + 3-Deoxy-D-manno-octulosonate <=> Diphosphate + CMP-3-deoxy-D-manno-octulosonate (R03351, EC 2.7.7.38). Catalysed by 3-deoxy-manno-octulosonate cytidylyltransferase (CMP-KDO synthetase): kdsB (ACF2G4_02550).

[Reaction sequence 4]
1. alpha-D-Glucose => alpha-D-Glucose 6-phosphate. ATP + alpha-D-Glucose <=> ADP + alpha-D-Glucose 6-phosphate (R01786, EC 2.7.1.2). Catalysed by glucokinase: glk (ACF2G4_09085); glucokinase: ACF2G4_19885.
2. alpha-D-Glucose 6-phosphate => D-Glucose 1-phosphate. D-Glucose 1-phosphate <=> alpha-D-Glucose 6-phosphate (R00959, EC 5.4.2.2). Catalysed by phosphoglucomutase: pgm (ACF2G4_01530).
3. D-Glucose 1-phosphate => UDP-glucose. UTP + D-Glucose 1-phosphate <=> Diphosphate + UDP-glucose (R00289, EC 2.7.7.9). Catalysed by UTP--glucose-1-phosphate uridylyltransferase: galU (ACF2G4_06100), galF (ACF2G4_07870).

[Reaction sequence 5 (genes listed for only part of it)]
1. D-Glucose 1-phosphate => dTDP-glucose. dTTP + D-Glucose 1-phosphate <=> Diphosphate + dTDP-glucose (R02328, EC 2.7.7.24). Catalysed by glucose-1-phosphate thymidylyltransferase: rfbA (ACF2G4_15215).
2. dTDP-glucose => dTDP-4-oxo-6-deoxy-D-glucose. dTDP-glucose <=> dTDP-4-oxo-6-deoxy-D-glucose + H2O (R06513, EC 4.2.1.46). Catalysed by dTDP-glucose 4,6-dehydratase: rfbB (ACF2G4_15210).
3. dTDP-4-oxo-6-deoxy-D-glucose => dTDP-4-amino-4,6-dideoxy-D-galactose. dTDP-4-amino-4,6-dideoxy-D-galactose + 2-Oxoglutarate <=> dTDP-4-oxo-6-deoxy-D-glucose + L-Glutamate (R04438, EC 2.6.1.59). Catalysed by dTDP-4-amino-4,6-dideoxygalactose transaminase: rffA (ACF2G4_15225).
4. dTDP-4-amino-4,6-dideoxy-D-galactose => dTDP-4-acetamido-4,6-dideoxy-alpha-D-galactose. Reaction R10142.

[Reaction sequence 6]
1. alpha-D-Galactose => alpha-D-Galactose 1-phosphate. ATP + alpha-D-Galactose <=> ADP + alpha-D-Galactose 1-phosphate (R01092, EC 2.7.1.6). Catalysed by galactokinase: galK (ACF2G4_01770).
2. alpha-D-Galactose 1-phosphate => UDP-alpha-D-galactose. UDP-glucose + alpha-D-Galactose 1-phosphate <=> D-Glucose 1-phosphate + UDP-alpha-D-galactose (R00955, EC 2.7.7.12). Catalysed by UDPglucose--hexose-1-phosphate uridylyltransferase: galT (ACF2G4_01775).

[Reaction sequence 7 (genes listed for only part of it)]
1. Sedoheptulose 7-phosphate <=> D-glycero-alpha-D-manno-Heptose 7-phosphate (R09769, EC 5.3.1.28). Catalysed by D-sedoheptulose 7-phosphate isomerase: lpcA.
2. D-glycero-alpha-D-manno-Heptose 7-phosphate => D-glycero-alpha-D-manno-Heptose 1,7-bisphosphate. Reaction R09770.
3. D-glycero-alpha-D-manno-Heptose 1,7-bisphosphate => D-glycero-alpha-D-manno-Heptose 1-phosphate. D-glycero-alpha-D-manno-Heptose 1,7-bisphosphate + H2O <=> D-glycero-alpha-D-manno-Heptose 1-phosphate + Orthophosphate (R09771, EC 3.1.3.83). Catalysed by D-glycero-D-manno-heptose 1,7-bisphosphate phosphatase: gmhB.
4. D-glycero-alpha-D-manno-Heptose 1-phosphate => GDP-D-glycero-alpha-D-manno-heptose. Reaction R09772.

[Further reactions]
  D-Mannose 6-phosphate <=> D-Mannose 1-phosphate (R01818, EC 5.4.2.8). Catalysed by phosphomannomutase: cpsG (ACF2G4_07855).
  GDP-mannose => GDP-4-dehydro-6-deoxy-D-mannose. GDP-mannose <=> GDP-4-dehydro-6-deoxy-D-mannose + H2O (R00888, EC 4.2.1.47). Catalysed by GDPmannose 4,6-dehydratase: gmd (ACF2G4_07850).
  1,6-Anhydro-N-acetyl-beta-muramate => N-Acetylmuramic acid 6-phosphate. ATP + 1,6-Anhydro-N-acetyl-beta-muramate + H2O <=> ADP + N-Acetylmuramic acid 6-phosphate (R12755, EC 2.7.1.170). Catalysed by anhydro-N-acetylmuramic acid kinase: anmK (ACF2G4_04420).
  UDP-N-acetyl-alpha-D-glucosamine <=> UDP-N-acetyl-D-mannosamine (R00420, EC 5.1.3.14). Catalysed by UDP-N-acetylglucosamine 2-epimerase (non-hydrolysing): wecB (ACF2G4_15200).
  UDP-glucose <=> UDP-alpha-D-galactose (R00291, EC 5.1.3.2). Catalysed by UDP-glucose 4-epimerase: galE (ACF2G4_07865).
  D-Glucose 1-phosphate => ADP-glucose. ATP + D-Glucose 1-phosphate <=> Diphosphate + ADP-glucose (R00948, EC 2.7.7.27). Catalysed by glucose-1-phosphate adenylyltransferase: glgC (ACF2G4_12970).
  alpha-D-Glucose 6-phosphate <=> D-Fructose 6-phosphate (R13199, EC 5.3.1.9). Catalysed by glucose-6-phosphate isomerase: pgi (ACF2G4_15785).
  D-Fructose => D-Fructose 6-phosphate. ATP + D-Fructose <=> ADP + D-Fructose 6-phosphate (R00760, EC 2.7.1.4). Catalysed by fructokinase: mak (ACF2G4_00350).

This pathway is Biosynthesis of nucleotide sugars - Pantoea phytostimulans.
KEGG pathway pphi01250
Class: Pathway map

[Modules complete in this genome]
  CMP-KDO biosynthesis, ribulose-5P => CMP-KDO (M00063)
  ADP-LDmanHep biosynthesis, sedoheptulose-7P => ADP-LDmanHep (M00064)
  UDP-Glc biosynthesis, Glc => UDP-Glc (M00549)
  UDP-Gal biosynthesis, Gal => UDP-Gal (M00554)
  UDP-GlcNAc biosynthesis, prokaryotes, Fru-6P => UDP-GlcNAc (M00909)
  UDP-MurNAc biosynthesis, Fru-6P => UDP-MurNAc (M00995)
  UDP-ManNAcA biosynthesis, UDP-GlcNAc => UDP-ManNAcA (M01014)
  dTDP-D-Fuc4NAc biosynthesis, Glc-1P => dTDP-D-Fuc4NAc (M01025)
  GDP-Man biosynthesis, Fru-6P => GDP-Man (M01000)
  GDP-6-deoxy-Tal biosynthesis, GDP-Man => GDP-6-deoxy-Tal (M01019)
